16bestgem Ectocarpus sp6 SP: (4Z,7Z,10Z,13Z,16Z)-docosa-4,7,10,13,16-pentaenoate biosynthesis II (4-desaturase)
Organism: Ectocarpus
3 reactions and 6 genes.

1. RXN-16112
   (7Z,10Z,13Z,16Z)-3-oxodocosatetraenoyl-CoA + NADPH + H+ => (3R,7Z,10Z,13Z,16Z)-3-hydroxydocosatetraenoyl-CoA + NADP+  (cytosol)
   Genes: (Ecto_sp6_S_contig112_1558_1) or (Ecto_sp6_S_contig12_2148_1)

2. RXN-16113
   (3R,7Z,10Z,13Z,16Z)-3-hydroxydocosatetraenoyl-CoA => (2E,7Z,10Z,13Z,16Z)-docosapentaenoyl-CoA + H2O  (cytosol)
   Genes: (Ecto_sp6_S_contig74_16507_1) or (Ecto_sp6_S_contig59_14518_1)

3. RXN-16114
   (2E,7Z,10Z,13Z,16Z)-docosapentaenoyl-CoA + H+ + NADPH => adrenoyl-CoA + NADP+  (cytosol)
   Genes: (Ecto_sp6_S_contig12_2194_1) or (Ecto_sp6_S_contig16_4543_1)